glycolysis V (Pyrococcus) in an organism or community that the file does not name
Subsystem of output_orthofinder_from_sf301 (PaulineGHG/aucomana), a genome-scale metabolic model of an organism or community that the file does not name. It holds 7 reactions and 8 genes.

1. enolase
   2-phospho-D-glycerate ⇌ H2O + phosphoenolpyruvate  (cytosol)
   Genes: EcHS_A2923

2. pyruvate kinase I
   H+ + phosphoenolpyruvate + ADP → ATP + pyruvate  (cytosol)
   Genes: (EcHS_A1947) or (EcHS_A1757)

3. phosphoenolpyruvate synthase
   H2O + ATP + pyruvate ⇌ 2 H+ + phosphate + phosphoenolpyruvate + AMP  (cytosol)
   Genes: EcHS_A1781

4. putative 2,3-bisphosphoglycerate-independent phosphoglycerate mutase
   2-phospho-D-glycerate ⇌ 3-phospho-D-glycerate  (cytosol)
   Genes: EcHS_A3824

5. fructose-bisphosphate aldolase, class II
   β-D-fructose 1,6-bisphosphate ⇌ glycerone phosphate + D-glyceraldehyde 3-phosphate  (cytosol)
   Genes: EcHS_A3083

6. triosephosphate isomerase
   D-glyceraldehyde 3-phosphate ⇌ glycerone phosphate  (cytosol)
   Genes: EcHS_A4150

7. glucosephosphate isomerase
   D-glucopyranose 6-phosphate ⇌ β-D-fructofuranose 6-phosphate  (cytosol)
   Genes: EcHS_A4264